# Selenocompound metabolism - Streptococcus pyogenes MGAS6180 (serotype M28)
KEGG pathway spb00450
Organism: Streptococcus pyogenes MGAS6180 (serotype M28) (Prokaryotes > Bacteria > Bacilli > Streptococcus)
Derived from the reference map by orthology, which does not show that the pathway is active here.
Class: Metabolism > Metabolism of other amino acids

Reactions
- L-Selenocysteine => L-Alanine + Hydrogen selenide. L-Selenocysteine + Reduced acceptor <=> Hydrogen selenide + L-Alanine + Acceptor (R03599, EC 4.4.1.16). Catalysed by cysteine desulfurase / selenocysteine lyase: nifS3 (M28_Spy0239).
- L-Selenocystathionine => Selenohomocysteine. L-Selenocystathionine + H2O <=> Selenohomocysteine + Ammonia + Pyruvate (R04941, EC 4.4.1.13). Catalysed by cysteine-S-conjugate beta-lyase: metB (M28_Spy0144).
- L-Selenomethionine => Selenomethionyl-tRNA(Met). ATP + L-Selenomethionine + tRNA(Met) <=> AMP + Diphosphate + Selenomethionyl-tRNA(Met) (R04773, EC 6.1.1.10). Catalysed by methionyl-tRNA synthetase: metS (M28_Spy0332).
- Selenite => Hydrogen selenide. Hydrogen selenide + 3 NADP+ + 3 H2O <=> Selenite + 3 NADPH + 5 H+ (R03596, EC 1.8.1.9). Catalysed by thioredoxin reductase (NADPH): M28_Spy1401.
- Methylselenic acid => Methaneselenol. 2 NADPH + 2 H+ + Methylselenic acid <=> 2 NADP+ + 2 H2O + Methaneselenol (R09372, EC 1.8.1.9). Catalysed by thioredoxin reductase (NADPH): M28_Spy1401.
